Folate biosynthesis - Leptospira interrogans serovar Lai 56601
KEGG pathway lil00790
Organism: Leptospira interrogans serovar Lai 56601 (Prokaryotes > Bacteria > Spirochaetota > Leptospira)
Genes are placed on KEGG's reference pathway by orthology. The organism may not use every step.
Class: Metabolism > Metabolism of cofactors and vitamins

PreQ1 biosynthesis, GTP => 7-Aminomethyl-7-deazaguanine (module M00988, complete in this genome):
Step 1: GTP => Formamidopyrimidine nucleoside triphosphate. GTP + H2O <=> Formamidopyrimidine nucleoside triphosphate (R00428, EC 3.5.4.16). Catalysed by GTP cyclohydrolase IA: folE (LA_4255).
Step 2: Formamidopyrimidine nucleoside triphosphate => 2,5-Diaminopyrimidine nucleoside triphosphate. Formamidopyrimidine nucleoside triphosphate + H2O <=> 2,5-Diaminopyrimidine nucleoside triphosphate + Formate (R05046, EC 3.5.4.16). Catalysed by GTP cyclohydrolase IA: folE.
Step 3: 2,5-Diaminopyrimidine nucleoside triphosphate <=> 2,5-Diamino-6-(5'-triphosphoryl-3',4'-trihydroxy-2'-oxopentyl)-amino-4-oxopyrimidine (R05048, EC 3.5.4.16). Catalysed by GTP cyclohydrolase IA: folE.
Step 4: 2,5-Diamino-6-(5'-triphosphoryl-3',4'-trihydroxy-2'-oxopentyl)-amino-4-oxopyrimidine => 7,8-Dihydroneopterin 3'-triphosphate. 7,8-Dihydroneopterin 3'-triphosphate + H2O <=> 2,5-Diamino-6-(5'-triphosphoryl-3',4'-trihydroxy-2'-oxopentyl)-amino-4-oxopyrimidine (R04639, EC 3.5.4.16). Catalysed by GTP cyclohydrolase IA: folE.
Step 5: 7,8-Dihydroneopterin 3'-triphosphate => 6-Carboxy-5,6,7,8-tetrahydropterin. 7,8-Dihydroneopterin 3'-triphosphate + H2O <=> 6-Carboxy-5,6,7,8-tetrahydropterin + Acetaldehyde + Triphosphate (R09959, EC 4.1.2.50). Catalysed by 6-pyruvoyltetrahydropterin/6-carboxytetrahydropterin synthase: LA_0332, LA_2749.
Step 6: 6-Carboxy-5,6,7,8-tetrahydropterin => 7-Carboxy-7-carbaguanine. 6-Carboxy-5,6,7,8-tetrahydropterin <=> 7-Carboxy-7-carbaguanine + Ammonia (R10002, EC 4.3.99.3). Catalysed by 7-carboxy-7-deazaguanine synthase: LA_4037.
Step 7: 7-Carboxy-7-carbaguanine => 7-Cyano-7-carbaguanine. 2 ATP + Ammonia + 7-Carboxy-7-carbaguanine <=> 2 AMP + 2 Diphosphate + 7-Cyano-7-carbaguanine (R09978, EC 6.3.4.20). Catalysed by 7-cyano-7-deazaguanine synthase: LA_0333.
Step 8: 7-Cyano-7-carbaguanine => 7-Aminomethyl-7-carbaguanine. 7-Aminomethyl-7-carbaguanine + 2 NADP+ <=> 7-Cyano-7-carbaguanine + 2 NADPH + 2 H+ (R07605, EC 1.7.1.13). Catalysed by 7-cyano-7-deazaguanine reductase: LA_2085.

Tetrahydrofolate biosynthesis, GTP => THF (module M00126, partly present):
Step 1: GTP => Formamidopyrimidine nucleoside triphosphate. Reaction R00428 (folE), as in step 1 of module M00988.
Step 2: Formamidopyrimidine nucleoside triphosphate => 2,5-Diaminopyrimidine nucleoside triphosphate. Reaction R05046 (folE), as in step 2 of module M00988.
Step 3: 2,5-Diaminopyrimidine nucleoside triphosphate => 2,5-Diamino-6-(5'-triphosphoryl-3',4'-trihydroxy-2'-oxopentyl)-amino-4-oxopyrimidine. Reaction R05048 (folE), as in step 3 of module M00988.
Step 4: 2,5-Diamino-6-(5'-triphosphoryl-3',4'-trihydroxy-2'-oxopentyl)-amino-4-oxopyrimidine => 7,8-Dihydroneopterin 3'-triphosphate. Reaction R04639 (folE), as in step 4 of module M00988.
Step 5: 7,8-Dihydroneopterin 3'-triphosphate => Dihydroneopterin phosphate. Reaction R04638. No gene is listed for this step.
Step 6: Dihydroneopterin phosphate => 7,8-Dihydroneopterin. Reaction R04621. No gene is listed for this step.
  Alternative to steps 5-6: 7,8-Dihydroneopterin 3'-triphosphate => 7,8-Dihydroneopterin. 7,8-Dihydroneopterin 3'-triphosphate + 3 H2O <=> 7,8-Dihydroneopterin + 3 Orthophosphate (R04620, EC 3.1.3.1). Catalysed by alkaline phosphatase D: LA_4246.
Step 7: 7,8-Dihydroneopterin => 6-(Hydroxymethyl)-7,8-dihydropterin. Reaction R03504. No gene is listed for this step.
Step 8: 6-(Hydroxymethyl)-7,8-dihydropterin => 6-Hydroxymethyl-7,8-dihydropterin diphosphate. ATP + 6-(Hydroxymethyl)-7,8-dihydropterin <=> AMP + 6-Hydroxymethyl-7,8-dihydropterin diphosphate (R03503, EC 2.7.6.3). Catalysed by 2-amino-4-hydroxy-6-hydroxymethyldihydropteridine diphosphokinase: folK (LA_3959).
Step 9: From the product of step 7: 6-(Hydroxymethyl)-7,8-dihydropterin => Dihydropteroate. 6-(Hydroxymethyl)-7,8-dihydropterin + 4-Aminobenzoate <=> Dihydropteroate + H2O (R03066, EC 2.5.1.15). Catalysed by dihydropteroate synthase: folP (LA_0057).
Step 10: From the product of step 8: 6-Hydroxymethyl-7,8-dihydropterin diphosphate => Dihydropteroate. 6-Hydroxymethyl-7,8-dihydropterin diphosphate + 4-Aminobenzoate <=> Diphosphate + Dihydropteroate (R03067, EC 2.5.1.15). Catalysed by dihydropteroate synthase: folP.
Step 11: Dihydropteroate => Dihydrofolate. ATP + Dihydropteroate + L-Glutamate <=> ADP + Orthophosphate + Dihydrofolate (R02237, EC 6.3.2.12, 6.3.2.17). Catalysed by dihydrofolate synthase / folylpolyglutamate synthase: folC (LA_0637).
Step 12: Dihydrofolate <=> Tetrahydrofolate. Reaction R00936 or R00939. No gene is listed for this step.

Further reactions:
  GTP => 2,5-Diamino-6-(5-phospho-D-ribosylamino)pyrimidin-4(3H)-one. GTP + 4 H2O <=> Formate + 2,5-Diamino-6-(5-phospho-D-ribosylamino)pyrimidin-4(3H)-one + 2 Orthophosphate (R00425, EC 3.5.4.25). Catalysed by 3,4-dihydroxy 2-butanone 4-phosphate synthase / GTP cyclohydrolase II: ribB (LA_1147).
  7,8-Dihydroneopterin 3'-triphosphate => 6-Pyruvoyltetrahydropterin. 7,8-Dihydroneopterin 3'-triphosphate <=> 6-Pyruvoyltetrahydropterin + Triphosphate (R04286, EC 4.2.3.12). Catalysed by 6-pyruvoyltetrahydropterin/6-carboxytetrahydropterin synthase: LA_0332, LA_2749.
  Tetrahydrofolate <=> THF-L-glutamate. ATP + Tetrahydrofolate + L-Glutamate <=> ADP + Orthophosphate + THF-L-glutamate (R00942, EC 6.3.2.17). Catalysed by dihydrofolate synthase / folylpolyglutamate synthase: folC.
  4a-Hydroxytetrahydrobiopterin => Dihydrobiopterin. 4a-Hydroxytetrahydrobiopterin <=> Dihydrobiopterin + H2O (R04734, EC 4.2.1.96). Catalysed by 4a-hydroxytetrahydrobiopterin dehydratase: LB_335.
  Chorismate => 4-Amino-4-deoxychorismate. Chorismate + L-Glutamine <=> 4-Amino-4-deoxychorismate + L-Glutamate (R01716, EC 2.6.1.85). Catalysed by para-aminobenzoate synthetase / 4-amino-4-deoxychorismate lyase: LA_0110.
  4-Amino-4-deoxychorismate => 4-Aminobenzoate. 4-Amino-4-deoxychorismate <=> 4-Aminobenzoate + Pyruvate (R05553, EC 4.1.3.38). Catalysed by para-aminobenzoate synthetase / 4-amino-4-deoxychorismate lyase: LA_0110.
  THF-polyglutamate <=> THF-polyglutamate. ATP + THF-polyglutamate(n) + L-Glutamate <=> ADP + Orthophosphate + THF-polyglutamate(n+1) (R04241, EC 6.3.2.17). Catalysed by dihydrofolate synthase / folylpolyglutamate synthase: folC.

Modules complete in this genome:
  PreQ1 biosynthesis, GTP => 7-Aminomethyl-7-deazaguanine (M00988)
